Citrate cycle (TCA cycle) - Moraxella sp. DOX410
KEGG pathway mow00020
Organism: Moraxella sp. DOX410 (Prokaryotes > Bacteria > other Gammaproteobacteria > Moraxella)
The steps and any description are KEGG's general ones. This genome's genes are matched to them by orthology.
Only part of this genome's gene assignments is listed here.
Class: Metabolism > Carbohydrate metabolism

The citrate cycle (TCA cycle, Krebs cycle) is an important aerobic pathway for the final steps of the oxidation of carbohydrates and fatty acids. The cycle starts with acetyl-CoA, the activated form of acetate, derived from glycolysis and pyruvate oxidation for carbohydrates and from beta oxidation of fatty acids. The two-carbon acetyl group in acetyl-CoA is transferred to the four-carbon compound of oxaloacetate to form the six-carbon compound of citrate. In a series of reactions two carbons in citrate are oxidized to CO2 and the reaction pathway supplies NADH for use in the oxidative phosphorylation and other metabolic processes. The pathway also supplies important precursor metabolites including 2-oxoglutarate. At the end of the cycle the remaining four-carbon part is transformed back to oxaloacetate. According to the genome sequence data, many organisms seem to lack genes for the full cycle, but contain genes for specific segments.

Citrate cycle, second carbon oxidation, 2-oxoglutarate => oxaloacetate (module M00011, complete in this genome):
(1) 2-Oxoglutarate + Enzyme N6-(lipoyl)lysine => [Dihydrolipoyllysine-residue succinyltransferase] S-succinyldihydrolipoyllysine. Reaction R00621 then R03316 or R01700.
(2) [Dihydrolipoyllysine-residue succinyltransferase] S-succinyldihydrolipoyllysine <=> Succinyl-CoA + Enzyme N6-(dihydrolipoyl)lysine. Succinyl-CoA + Enzyme N6-(dihydrolipoyl)lysine <=> CoA + [Dihydrolipoyllysine-residue succinyltransferase] S-succinyldihydrolipoyllysine (R02570, EC 2.3.1.61). Catalysed by 2-oxoglutarate dehydrogenase E2 component (dihydrolipoamide succinyltransferase): odhB (RNZ41_01200).
(3) Enzyme N6-(dihydrolipoyl)lysine <=> Enzyme N6-(lipoyl)lysine. Enzyme N6-(dihydrolipoyl)lysine + NAD+ <=> Enzyme N6-(lipoyl)lysine + NADH + H+ (R07618, EC 1.8.1.4). Catalysed by dihydrolipoyl dehydrogenase: lpdA (RNZ41_01205).
(4) Succinyl-CoA <=> Succinate. ATP + Succinate + CoA <=> ADP + Orthophosphate + Succinyl-CoA (R00405, EC 6.2.1.5). Catalysed by succinyl-CoA synthetase alpha subunit: sucD (RNZ41_01215); succinyl-CoA synthetase beta subunit: sucC (RNZ41_01210).
(5) Succinate <=> Fumarate. Quinone + Succinate <=> Hydroquinone + Fumarate (R02164, EC 1.3.5.1). Catalysed by succinate dehydrogenase flavoprotein subunit: sdhA (RNZ41_01185); succinate dehydrogenase iron-sulfur subunit: RNZ41_01190; succinate dehydrogenase cytochrome b subunit: sdhC (RNZ41_01175); succinate dehydrogenase membrane anchor subunit: sdhD (RNZ41_01180).
(6) Fumarate <=> (S)-Malate. (S)-Malate <=> Fumarate + H2O (R01082, EC 4.2.1.2). Catalysed by fumarate hydratase, class II: fumC (RNZ41_00575).
(7) (S)-Malate <=> Oxaloacetate. (S)-Malate + NAD+ <=> Oxaloacetate + NADH + H+ (R00342, EC 1.1.1.37). Catalysed by malate dehydrogenase: RNZ41_02690.

Citrate cycle, first carbon oxidation, oxaloacetate => 2-oxoglutarate (module M00010, complete in this genome):
(1) Oxaloacetate + Acetyl-CoA <=> Citrate. Citrate + CoA <=> Acetyl-CoA + H2O + Oxaloacetate (R00351, EC 2.3.3.1, 2.3.3.5). Catalysed by citrate synthase: gltA (RNZ41_01170); 2-methylcitrate synthase: prpC (RNZ41_04250).
(2) Citrate <=> Isocitrate. Citrate <=> cis-Aconitate + H2O (R01325, EC 4.2.1.3). Catalysed by aconitate hydratase 2 / 2-methylisocitrate dehydratase: acnB (RNZ41_04620). Then: Isocitrate <=> cis-Aconitate + H2O (R01900, EC 4.2.1.3). Catalysed by aconitate hydratase 2 / 2-methylisocitrate dehydratase: acnB. Alternatively: Citrate <=> Isocitrate (R01324, EC 4.2.1.3). Catalysed by aconitate hydratase 2 / 2-methylisocitrate dehydratase: acnB.
(3) Isocitrate => 2-Oxoglutarate. Reaction R01899 then R00268 or R00267 or R00709.

Further reactions:
  Pyruvate + Thiamin diphosphate => 2-(alpha-Hydroxyethyl)thiamine diphosphate. Pyruvate + Thiamin diphosphate <=> 2-(alpha-Hydroxyethyl)thiamine diphosphate + CO2 (R00014, EC 1.2.4.1). Catalysed by pyruvate dehydrogenase E1 component: aceE (RNZ41_05380).
  2-(alpha-Hydroxyethyl)thiamine diphosphate + Enzyme N6-(lipoyl)lysine <=> [Dihydrolipoyllysine-residue acetyltransferase] S-acetyldihydrolipoyllysine + Thiamin diphosphate (R03270, EC 1.2.4.1). Catalysed by pyruvate dehydrogenase E1 component: aceE.

Modules complete in this genome:
  Citrate cycle, first carbon oxidation, oxaloacetate => 2-oxoglutarate (M00010)
  Citrate cycle, second carbon oxidation, 2-oxoglutarate => oxaloacetate (M00011)
  Methylcitrate cycle (M00982)
